One subsystem of reduced_model_S14 (LewisLabUCSD/iCHO3K), a genome-scale metabolic model of an organism or community that the file does not name: 14 reactions and 27 genes.

- NADP+ + all-trans-retinol → H+ + NADPH + all-trans-retinal in the endoplasmic reticulum. NADP-Retinol Dehydrogenase, encoded by Rdh11 or Dhrs9 or Rdh8 or Rdh10 or Rdh12 or Dhrs3.
- all-trans-retinal ⇌ cis-9-retinal in the endoplasmic reticulum. RE2651, no gene assigned.
- h2o + NAD+ + cis-9-retinal ⇌ 2 H+ + NADH + 9-cis-retinoate in the endoplasmic reticulum. RE1901, no gene assigned.
- retinoate ⇌ 9-cis-retinoate in the endoplasmic reticulum. RE2658, no gene assigned.
- NAD+ + all-trans-retinol → H+ + NADH + all-trans-retinal in the endoplasmic reticulum. Alcohol Dehydrogenase, encoded by LOC100762147 or Rdh5 or Adhfe1 or LOC100760372 or LOC100767061 or Adh7 or Adh5 or LOC100767633.
- retinoate ⇌ 13-cis-retinoate in the cytosol. 13-cis-retinoic acid isomerase, encoded by LOC100766772 or Gstp1.
- h2o + NAD+ + cis-13-retinal ⇌ 2 H+ + NADH + 13-cis-retinoate in the endoplasmic reticulum. RE1903, no gene assigned.
- h2o + NAD+ + cis-13-retinal ⇌ 2 H+ + NADH + retinoate in the endoplasmic reticulum. RE3050, no gene assigned.
- o2 + H+ + NADPH + retinoate → h2o + NADP+ + 4 hydroxy retinoic acid in the endoplasmic reticulum. HMR_6701, encoded by LOC100755549.
- udp-d-glucuronate + 4 hydroxy retinoic acid → H+ + udp c9h11n2o12p2 + rac-4-hydroxy-4-o-(beta-d-glucuronide)-all-trans-retinoate in the endoplasmic reticulum. Glucuronosyltransferase, encoded by LOC100762673 or LOC100751325 or LOC100755423 or LOC100763538 or LOC100762963 or LOC100763430.
- phosphatidylcholine + 11-cis-retinol → lysophosphatidylcholine + fatty acid 11-cis-retinol in the cytosol. Lecithin retinol acyltransferase (11-cis), encoded by Lrat or Awat2 or Dgat1.
- h2o + fatty acid 11-cis-retinol → H+ + r total 2 position + 11-cis-retinol in the cytosol. retinyl ester hydrolase (11-cis), encoded by Rpe65.
- phosphatidylcholine + 9-cis-retinol → lysophosphatidylcholine + fatty acid 9-cis-retinol in the cytosol. Lecithin retinol acyltransferase (9-cis), encoded by Awat2 or Dgat1.
- h2o + fatty acid 9-cis-retinol → H+ + r total 2 position + 9-cis-retinol in the cytosol. retinyl ester hydrolase (9-cis), encoded by Rpe65.

Genes: Rdh11, Dhrs9, Rdh8, Rdh10, Rdh12, Dhrs3, LOC100762147, Rdh5, Adhfe1, LOC100760372, LOC100767061, Adh7, Adh5, LOC100767633, LOC100755549, LOC100762673, LOC100751325, LOC100755423, LOC100763538, LOC100762963, LOC100763430, Lrat, Awat2, Dgat1, LOC100766772, Gstp1, Rpe65

Subsystem: VITAMIN A METABOLISM